Organism: Homo sapiens
Category: Metabolite Pathway / Metabolic

## Summary
A triglyceride (TG, triacylglycerol, TAG, or triacylglyceride) is an ester derived from glycerol and three fatty acids. Triglycerides are the main constituents of body fat in humans and other animals, as well as vegetable fat. They are also present in the blood to enable the bidirectional transference of adipose fat and blood glucose from the liver, and are a major component of human skin oils. (Wikipedia) De novo biosynthesis of triglycerides is also known as the phosphatidic acid pathway, and it is mainly associated with the liver and adipose tissue. All membrane-localized enzymes are coloured dark green in the image. First, dihydroxyacetone phosphate (or glycerone phosphate) from glycolysis is used by the cytosolic enzyme glycerol-3-phosphate dehydrogenase [NAD(+)] to synthesize sn-glycerol 3-phosphate. Second, the mitochondrial outer membrane enzyme glycerol-3-phosphate acyltransferase esterifies an acyl-group to the sn-1 position of sn-glycerol 3-phosphate to form 1-acyl-sn-glycerol 3-phosphate (lysophosphatidic acid or LPA). The next three steps are localized to the endoplasmic reticulum membrane. The enzyme 1-acyl-sn-glycerol-3-phosphate acyltransferase converts LPA into phosphatidic acid (1,2-diacyl-sn-glycerol 3-phosphate) by esterifying an acyl-group to the sn-2 position of the glycerol backbone. Next, magnesium-dependent phosphatidate phosphatase catalyzes the conversion of phosphatidic acid into diacylglycerol. Last, the enzyme diacylglycerol O-acyltransferase synthesizes triacylglycerol from diacylglycerol and a fatty acyl-CoA.

## Reactions
1. NADH + Dihydroxyacetone phosphate + Hydrogen Ion => NAD + Glycerol 3-phosphate; catalyst: Glycerol-3-phosphate dehydrogenase [NAD(+)], cytoplasmic (GPD1)
2. Decanoyl-CoA + Glycerol 3-phosphate => Coenzyme A + LPA(10:0/0:0); catalyst: Glycerol-3-phosphate acyltransferase 1, mitochondrial (GPAM)
3. LPA(10:0/0:0) + Isotetradecanoyl-CoA => Coenzyme A + PA(10:0/i-14:0); catalyst: 1-acyl-sn-glycerol-3-phosphate acyltransferase alpha (AGPAT1)
4. Water + PA(10:0/i-14:0) => DG(10:0/i-14:0/0:0) + Phosphate; catalyst: Phosphatidate phosphatase LPIN1 (LPIN1)
5. DG(10:0/i-14:0/0:0) + Anteisoheptadecanoyl-CoA => Coenzyme A + TG(10:0/i-14:0/a-17:0); catalyst: Diacylglycerol O-acyltransferase 1 (DGAT1)

## Linked pathways
Glycolysis via Dihydroxyacetone phosphate

## Proteins
Glycerol-3-phosphate acyltransferase 1, mitochondrial (GPAM, Q9HCL2); Glycerol-3-phosphate dehydrogenase [NAD(+)], cytoplasmic (GPD1, P21695); 1-acyl-sn-glycerol-3-phosphate acyltransferase alpha (AGPAT1, Q99943); Diacylglycerol O-acyltransferase 1 (DGAT1, O75907); Phosphatidate phosphatase LPIN1 (LPIN1, Q14693)

## Metabolites
Anteisoheptadecanoyl-CoA; Coenzyme A; DG(10:0/i-14:0/0:0); Decanoyl-CoA; Dihydroxyacetone phosphate; Glycerol 3-phosphate; Hydrogen Ion; Isotetradecanoyl-CoA; LPA(10:0/0:0); NAD; NADH; PA(10:0/i-14:0); Phosphate; TG(10:0/i-14:0/a-17:0); Water

## References
PMID 18238778, PMID 21873652, PMID 16214399, PMID 8944226, PMID 24549054, PMID 7772607, PMID 14702039, PMID 17974005

Pathway: De Novo Triacylglycerol Biosynthesis TG(10:0/i-14:0/a-17:0) (SMP0032134, PW033033)